Pseudomonas_aeruginosa_F34365_SEED_model (liaochen1988/Source_code_for_Pseudomonas_Metabolomics_Paper): Purine metabolism
Organism: Pseudomonas aeruginosa
55 reactions and 63 genes.
The model file names no subsystems; reactions are grouped by the subsystem or pathway that their identifiers have in BiGG, VMH, KEGG or MetaCyc, so a group may be only a fragment of its pathway.

reaction | equation | compartment | EC | gene rule | PMID
guanosine 3 5 bisdiphosphate 3 diphosphohydrolase | H2O + Guanosine 3',5'-bis(diphosphate) => PPi + GDP | cytosol_0 | 3.1.7.2 | fig|287.6616.peg.5861 | -
ATP:AMP phosphotransferase | ATP + AMP + H+ <=> 2 ADP | cytosol_0 | 2.7.4.3 | fig|287.6616.peg.1352 | -
AMP phosphoribohydrolase | H2O + AMP <=> ribose-5-phosphate + Adenine | cytosol_0 | 3.2.2.4 | fig|287.6616.peg.991 | -
Adenosine ribohydrolase | H2O + Adenosine <=> D-Ribose + Adenine | cytosol_0 | 3.2.2.1, 3.2.2.7, 3.2.2.8 | fig|287.6616.peg.151 or fig|287.6616.peg.458 | -
Xanthosine ribohydrolase | H2O + Xanthosine <=> D-Ribose + XAN | cytosol_0 | 3.2.2.1, 3.2.2.8 | fig|287.6616.peg.151 | -
Inosine ribohydrolase | H2O + Inosine <=> D-Ribose + HYXN | cytosol_0 | 3.2.2.1, 3.2.2.2, 3.2.2.8 | fig|287.6616.peg.151 | -
Guanosine ribohydrolase | H2O + Guanosine <=> D-Ribose + Guanine | cytosol_0 | 3.2.2.1, 3.2.2.8 | fig|287.6616.peg.151 | -
GMP diphosphate 5 phospho alpha D ribosyltransferase | PRPP + Guanine => PPi + H+ + GMP | cytosol_0 | 2.4.2.22, 2.4.2.7, 2.4.2.8 | fig|287.6616.peg.5072 | -
Guanosine 3',5'-cyclic phosphate 5'-nucleotidohydrolase | H2O + cGMP <=> H+ + GMP | cytosol_0 | 3.1.4.17, 3.1.4.35 | fig|287.6616.peg.5455 | -
ATP GMP phosphotransferase | ATP + H+ + GMP <=> ADP + GDP | cytosol_0 | 2.7.4.8 | fig|287.6616.peg.5859 or fig|287.6616.peg.5859 | -
Guanine aminohydrolase | H2O + H+ + Guanine => NH3 + XAN | cytosol_0 | 3.5.4.3 | (fig|287.6616.peg.2655 or fig|287.6616.peg.150 or fig|287.6616.peg.3887 or fig|287.6616.peg.3729 or fig|287.6616.peg.142) or fig|287.6616.peg.158 | -
hypoxanthine NAD oxidoreductase | H2O + NAD + HYXN <=> NADH + H+ + XAN | cytosol_0 | 1.17.1.4 | fig|287.6616.peg.3271 or (fig|287.6616.peg.3889 or fig|287.6616.peg.3727) or (fig|287.6616.peg.3890 or fig|287.6616.peg.3726) or (fig|287.6616.peg.3726 or fig|287.6616.peg.3890) | -
xanthine:NAD+ oxidoreductase | H2O + NAD + XAN => NADH + H+ + Urate | cytosol_0 | 1.1.1.204, 1.17.1.4 | fig|287.6616.peg.3271 or ((fig|287.6616.peg.3727 or fig|287.6616.peg.3889) and (fig|287.6616.peg.3726 or fig|287.6616.peg.3890) and (fig|287.6616.peg.3890 or fig|287.6616.peg.3726)) | -
XMP:pyrophosphate phosphoribosyltransferase | PRPP + XAN => PPi + H+ + XMP | cytosol_0 | 2.4.2.22, 2.4.2.8 | fig|287.6616.peg.5072 or fig|287.6616.peg.5819 | -
IMP:NAD+ oxidoreductase | H2O + NAD + IMP <=> NADH + H+ + XMP | cytosol_0 | 1.1.1.205 | fig|287.6616.peg.1211 | -
IMP diphosphate phospho D ribosyltransferase | PRPP + HYXN => PPi + H+ + IMP | cytosol_0 | 2.4.2.8 | fig|287.6616.peg.5072 | -
IMP:L-aspartate ligase (GDP-forming) | GTP + L-Aspartate + IMP => Phosphate + GDP + 2 H+ + Adenylosuccinate | cytosol_0 | 6.3.4.4 | fig|287.6616.peg.5423 | -
N6 1 2 dicarboxyethylAMP AMP lyase fumarate forming | Adenylosuccinate <=> AMP + Fumarate | cytosol_0 | 4.3.2.2 | fig|287.6616.peg.2510 or fig|287.6616.peg.2510 | -
1 5 Phosphoribosyl 5 amino 4 N succinocarboxamide imidazole AMP lyase | SAICAR <=> H+ + Fumarate + AICAR | cytosol_0 | 4.3.2.2 | fig|287.6616.peg.2510 or fig|287.6616.peg.2510 | -
10 Formyltetrahydrofolate 5 phosphoribosyl 5 amino 4 imidazolecarboxamide formyltransferase | 10-Formyltetrahydrofolate + AICAR <=> Tetrahydrofolate + FAICAR | cytosol_0 | 2.1.2.3 | fig|287.6616.peg.5334 and fig|287.6616.peg.5334 | -
10 Formyltetrahydrofolate 5 phosphoribosylglycinamide formyltransferase | 10-Formyltetrahydrofolate + GAR <=> H+ + Tetrahydrofolate + N-Formyl-GAR | cytosol_0 | 2.1.2.2 | fig|287.6616.peg.4405 or fig|287.6616.peg.4405 | -
5 Phosphoribosylformylglycinamide L glutamine amido ligase ADP forming | H2O + ATP + L-Glutamine + N-Formyl-GAR => ADP + Phosphate + L-Glutamate + H+ + 5'-Phosphoribosylformylglycinamidine | cytosol_0 | 6.3.5.3 | fig|287.6616.peg.1272 and unknown gene and fig|287.6616.peg.1272 | -
2 Formamido N1 5 phosphoribosylacetamidine cyclo ligase ADP forming | ATP + 5'-Phosphoribosylformylglycinamidine <=> ADP + Phosphate + H+ + AIR | cytosol_0 | 6.3.3.1 | fig|287.6616.peg.4404 or fig|287.6616.peg.4404 | -
IMP 1,2-hydrolase (decyclizing) | H2O + IMP <=> FAICAR | cytosol_0 | 2.1.2.3, 3.5.4.10 | fig|287.6616.peg.5334 and fig|287.6616.peg.5334 | -
AMP diphosphate phospho D ribosyltransferase | PRPP + Adenine => PPi + AMP + H+ | cytosol_0 | 2.4.2.7, 2.4.2.8 | fig|287.6616.peg.3697 | -
2 Deoxyguanosine 5 triphosphate oxydized thioredoxin 2 oxidoreductase | GTP + trdrd => H2O + dGTP + trdox | cytosol_0 | 1.17.4.2 | fig|287.6616.peg.3284 | -
ATP dGDP phosphotransferase | ATP + dGDP <=> ADP + dGTP | cytosol_0 | 2.7.4.6 | fig|287.6616.peg.1172 | -
Allantoate amidinohydrolase | H2O + Allantoate <=> Urea + Ureidoglycolate | cytosol_0 | 3.5.3.4 | fig|287.6616.peg.3880 | -
Urea amidohydrolase | H2O + 2 H+ + Urea => CO2 + 2 NH3 | cytosol_0 | 3.5.1.5 | (fig|287.6616.peg.5346 and fig|287.6616.peg.5348 and fig|287.6616.peg.5349) or (fig|287.6616.peg.5374 and fig|287.6616.peg.5345 and fig|287.6616.peg.5373 and fig|287.6616.peg.5375) or (fig|287.6616.peg.310 or fig|287.6616.peg.4072) | -
Ureidoglycine aminohydrolase | H2O + Ureidoglycine <=> NH3 + Ureidoglycolate | cytosol_0 | 3.5.3.-, 3.5.3.26 | fig|287.6616.peg.309 or fig|287.6616.peg.4070 | -
5 phosphoribosylamine diphosphate phospho alpha D ribosyltransferase glutamate amidating | H2O + L-Glutamine + PRPP => PPi + L-Glutamate + H+ + 5-Phosphoribosylamine | cytosol_0 | 2.4.2.14 | fig|287.6616.peg.1955 or fig|287.6616.peg.667 | -
5-Phospho-D-ribosylamine:glycine ligase (ADP-forming) | ATP + Glycine + 5-Phosphoribosylamine => ADP + Phosphate + H+ + GAR | cytosol_0 | 6.3.4.13 | fig|287.6616.peg.5335 | -
ATP GDP phosphotransferase | ATP + GDP <=> ADP + GTP | cytosol_0 | 2.7.4.6 | fig|287.6616.peg.1172 | -
P1 P4 bis5 adenosyl tetraphosphate nucleotidebisphosphohydrolase | H2O + AppppA => 2 ADP | cytosol_0 | 3.6.1.41 | fig|287.6616.peg.624 | -
ATP:(d)GMP phosphotransferase | ATP + H+ + dGMP <=> ADP + dGDP | cytosol_0 | 2.7.4.12, 2.7.4.8 | fig|287.6616.peg.5859 or fig|287.6616.peg.5859 | -
1 5 Phosphoribosyl 5 amino 4 carboxyimidazole L aspartate ligase ADP forming | ATP + L-Aspartate + 5'-Phosphoribosyl-4-carboxy-5-aminoimidazole => ADP + Phosphate + H+ + SAICAR | cytosol_0 | 6.3.2.6 | fig|287.6616.peg.4304 or fig|287.6616.peg.4404 | -
ATP IDP phosphotransferase | ATP + IDP <=> ADP + ITP | cytosol_0 | 2.7.4.6 | fig|287.6616.peg.1172 | -
ADPribose ribophosphohydrolase | H2O + ADPribose => AMP + 2 H+ + ribose-5-phosphate | cytosol_0 | 3.6.1.-, 3.6.1.13, 3.6.1.21 | fig|287.6616.peg.2322 or fig|287.6616.peg.5457 | -
2 Deoxyadenosine 5 diphosphate oxidized thioredoxin 2 oxidoreductase | ADP + trdrd => H2O + dADP + trdox | cytosol_0 | 1.17.4.1 | fig|287.6616.peg.4144 or fig|287.6616.peg.4143 | -
ATP dAMP phosphotransferase | ATP + H+ + dAMP <=> ADP + dADP | cytosol_0 | 2.7.4.11, 2.7.4.3 | fig|287.6616.peg.1352 | -
ATP dADP phosphotransferase | ATP + dADP <=> ADP + dATP | cytosol_0 | 2.7.4.6 | fig|287.6616.peg.1172 | -
ATP:sulfate adenylyltransferase | ATP + Sulfate <=> PPi + APS | cytosol_0 | 2.7.7.4 | fig|287.6616.peg.4857 or fig|287.6616.peg.4856 | -
ATP:adenylylsulfate 3'-phosphotransferase | ATP + APS <=> ADP + 3-phosphoadenylylsulfate + H+ | cytosol_0 | 2.7.1.25 | fig|287.6616.peg.3741 or fig|287.6616.peg.3897 or fig|287.6616.peg.4856 | -
ATP GTP 3 diphosphotransferase | ATP + GTP <=> AMP + 2 H+ + Guanosine 5'-triphosphate,3'-diphosphate | cytosol_0 | 2.7.6.5 | fig|287.6616.peg.4416 or fig|287.6616.peg.5861 | -
ATP diphosphate lyase cyclizing 3 5 cyclic AMP forming | ATP => PPi + H+ + cAMP | cytosol_0 | 4.6.1.1 | (fig|287.6616.peg.5792 or fig|287.6616.peg.1303) or (fig|287.6616.peg.1303 or fig|287.6616.peg.5792) | -
Adenosine 3',5'-phosphate 5'-nucleotidohydrolase | H2O + cAMP <=> AMP + H+ | cytosol_0 | 3.1.4.17, 3.1.4.53 | fig|287.6616.peg.5455 | -
ATP:adenosine 5'-phosphotransferase | ATP + Adenosine <=> ADP + AMP + H+ | cytosol_0 | 2.7.1.20, 2.7.1.74 | fig|287.6616.peg.4947 | -
2 Deoxyguanosine 5 diphosphate oxidized thioredoxin 2 oxidoreductase | GDP + trdrd => H2O + dGDP + trdox | cytosol_0 | 1.17.4.1 | fig|287.6616.peg.4144 or fig|287.6616.peg.4143 | -
ATP:carbamate phosphotransferase | ATP + CO2 + NH3 <=> ADP + 2 H+ + Carbamoylphosphate | cytosol_0 | 2.7.2.2 | fig|287.6616.peg.5688 | -
5-Hydroxyisourate amidohydrolase | H2O + 5-Hydroxyisourate => H+ + 5-Hydroxy-2-oxo-4-ureido-2,5-dihydro-1H-imidazole-5-carboxylate | cytosol_0 | 3.5.2.17 | fig|287.6616.peg.1518 or fig|287.6616.peg.6071 or fig|287.6616.peg.426 | -
rxn04457 | 5-Hydroxy-2-oxo-4-ureido-2,5-dihydro-1H-imidazole-5-carboxylate => CO2 + (R)-Allantoin | cytosol_0 | - | unknown gene | -
Deoxyadenosine aminohydrolase | H2O + H+ + Deoxyadenosine => NH3 + Deoxyinosine | cytosol_0 | 3.5.4.4 | fig|287.6616.peg.158 | -
Adenosine aminohydrolase | H2O + H+ + Adenosine => NH3 + Inosine | cytosol_0 | 3.5.4.4 | fig|287.6616.peg.158 | -
2 Deoxyadenosine 5 triphosphate oxydized thioredoxin 2 oxidoreductase | ATP + trdrd => H2O + dATP + trdox | cytosol_0 | 1.17.4.2 | fig|287.6616.peg.3284 | -
rxn03323 | H2O + 2 H+ + 5-Ureido-4-imidazole carboxylate <=> CO2 + NH3 + 5-Amino-4-imidazole carboxylate | cytosol_0 | 3.5.3.- | fig|287.6616.peg.4070 or fig|287.6616.peg.309 | -